# De Novo Triacylglycerol Biosynthesis TG(10:0/a-25:0/i-13:0) (SMP0101524, PW102564)

Organism: Mus musculus
Category: Metabolic
Propagated by homology from PW032953

## Summary
A triglyceride (TG, triacylglycerol, TAG, or triacylglyceride) is an ester derived from glycerol and three fatty acids. Triglycerides are the main constituents of body fat in humans and other animals, as well as vegetable fat. They are also present in the blood to enable the bidirectional transference of adipose fat and blood glucose from the liver, and are a major component of human skin oils (Wikipedia). De novo biosynthesis of triglycerides is also known as the phosphatidic acid pathway, and it is mainly associated with the liver and adipose tissue. All membrane-localized enzymes are coloured dark green in the image. First, dihydroxyacetone phosphate (or glycerone phosphate) from glycolysis is used by the cytosolic enzyme glycerol-3-phosphate dehydrogenase [NAD(+)] to synthesize sn-glycerol 3-phosphate. Second, the mitochondrial outer membrane enzyme glycerol-3-phosphate acyltransferase esterifies an acyl-group to the sn-1 position of sn-glycerol 3-phosphate to form 1-acyl-sn-glycerol 3-phosphate (lysophosphatidic acid or LPA). The next three steps are localized to the endoplasmic reticulum membrane. The enzyme 1-acyl-sn-glycerol-3-phosphate acyltransferase converts LPA into phosphatidic acid (1,2-diacyl-sn-glycerol 3-phosphate) by esterifying an acyl-group to the sn-2 position of the glycerol backbone. Next, magnesium-dependent phosphatidate phosphatase catalyzes the conversion of phosphatidic acid into diacylglycerol. Last, the enzyme diacylglycerol O-acyltransferase synthesizes triacylglycerol from diacylglycerol and a fatty acyl-CoA.

## Reactions
1. NADH + Dihydroxyacetone phosphate + Hydrogen Ion => NAD + Glycerol 3-phosphate; catalyst: Glycerol-3-phosphate dehydrogenase [NAD(+)], cytoplasmic (Gpd1)
2. Decanoyl-CoA + Glycerol 3-phosphate => Coenzyme A + LPA(10:0/0:0); catalyst: Glycerol-3-phosphate acyltransferase 1, mitochondrial (Gpam)
3. Transport: LPA(10:0/0:0) [Mitochondrial Outer Membrane] => LPA(10:0/0:0) [Endoplasmic Reticulum Membrane]
4. Anteisopentacosanoyl-CoA + LPA(10:0/0:0) => Coenzyme A + PA(10:0/a-25:0); catalyst: 1-acyl-sn-glycerol-3-phosphate acyltransferase beta (Agpat2)
5. Water + PA(10:0/a-25:0) => DG(10:0/a-25:0/0:0) + Phosphate; catalyst: Phosphatidate phosphatase LPIN1 (Lpin1)
6. Isotridecanoyl-CoA + DG(10:0/a-25:0/0:0) => Coenzyme A + TG(10:0/a-25:0/i-13:0); catalyst: Diacylglycerol O-acyltransferase 1 (Dgat1)

## Linked pathways
Glycolysis via Dihydroxyacetone phosphate

## Proteins
Diacylglycerol O-acyltransferase 1 (Dgat1, Q9Z2A7); Glycerol-3-phosphate acyltransferase 1, mitochondrial (Gpam, Q61586); Phosphatidate phosphatase LPIN1 (Lpin1, Q91ZP3); 1-acyl-sn-glycerol-3-phosphate acyltransferase beta (Agpat2, Q8K3K7); Glycerol-3-phosphate dehydrogenase [NAD(+)], cytoplasmic (Gpd1, P13707)

## Metabolites
Anteisopentacosanoyl-CoA; Coenzyme A; DG(10:0/a-25:0/0:0); Decanoyl-CoA; Dihydroxyacetone phosphate; Glycerol 3-phosphate; Hydrogen Ion; Isotridecanoyl-CoA; LPA(10:0/0:0); NAD; NADH; PA(10:0/a-25:0); Phosphate; TG(10:0/a-25:0/i-13:0); Water

## References
PMID 8944226